A KEGG organism pathway
Organism: Listeria monocytogenes SLCC2376 (serotype 4c) (Prokaryotes > Bacteria > Bacilli > Listeria)
Genes are placed on KEGG's reference pathway by orthology. The organism may not use every step.

## Genes
* LMOSLCC2376_0930: undacaprenyl-phosphate N-acetylglucosaminyltransferase [K02851; EC 2.7.8.33, 2.7.8.35]
* LMOSLCC2376_2413: glycosyl transferase, group 4 family protein [K02851; EC 2.7.8.33, 2.7.8.35]

This pathway is O-Antigen repeat unit biosynthesis - Listeria monocytogenes SLCC2376 (serotype 4c).
KEGG pathway lmon00542
Class: Metabolism > Glycan biosynthesis and metabolism

O-antigen is a repetitive glycan polymer synthesized as the most variable part in the lipopolysaccharide (LPS) biosynthesis (map00541). Structural diversity of O-antigen repeat units results from genetic diversity as summarized here for completely sequenced Escherichia coli genomes, many of which are for pathogenic strains.
